One subsystem of filtered-Reactions.tbl (DriesClose/Validation-PaRMMoSaHN), a genome-scale metabolic model of an organism or community that the file does not name: 19 reactions and 2 genes.

reaction | equation | compartment | EC | gene rule | PMID
Succinyl-CoA:acetyl-CoA C-acyltransferase | CoA + 3-Oxoadipyl-CoA => Acetyl-CoA + Succinyl-CoA | cytosol | 2.3.1.9, 2.3.1.16 | KDHFCO_04870 or KDHFCO_10185 | -
acetyl-CoA:propanoyl-CoA 2-C-acetyltransferase | Acetyl-CoA + Propionyl-CoA <=> CoA + 2-Methylacetoacetyl-CoA | cytosol | 2.3.1.9, 2.3.1.16 | KDHFCO_04870 or KDHFCO_10185 | -
butanoyl-CoA:acetyl-CoA C-butanoyltransferase | Acetyl-CoA + Butyryl-CoA <=> CoA + 3-Oxohexanoyl-CoA | cytosol | 2.3.1.9, 2.3.1.16 | KDHFCO_04870 or KDHFCO_10185 | -
Octanoyl-CoA:acetyl-CoA C-acyltransferase | Acetyl-CoA + Octanoyl-CoA <=> CoA + 3-Oxodecanoyl-CoA | cytosol | 2.3.1.9, 2.3.1.16 | KDHFCO_04870 or KDHFCO_10185 | -
myristoyl-CoA:acetylCoA C-myristoyltransferase | Acetyl-CoA + Myristoyl-CoA <=> CoA + 3-Oxopalmitoyl-CoA | cytosol | 2.3.1.9, 2.3.1.16 | KDHFCO_04870 or KDHFCO_10185 | -
Decanoyl-CoA:acetyl-CoA C-acyltransferase | Acetyl-CoA + Decanoyl-CoA <=> CoA + 3-Oxododecanoyl-CoA | cytosol | 2.3.1.9, 2.3.1.16 | KDHFCO_04870 or KDHFCO_10185 | -
Hexanoyl-CoA:acetyl-CoA C-acyltransferase | Acetyl-CoA + Hexanoyl-CoA <=> CoA + 3-Oxooctanoyl-CoA | cytosol | 2.3.1.9, 2.3.1.16 | KDHFCO_04870 or KDHFCO_10185 | -
rxn03796 | CoA + Benzoyl acetyl-CoA <=> H+ + Acetyl-CoA + Benzoyl-CoA | cytosol | 2.3.1.9, 2.3.1.16 | KDHFCO_04870 or KDHFCO_10185 | -
Acyl-CoA:acetyl-CoA C-acyltransferase | Acetyl-CoA + Acyl-CoA <=> CoA + 3-Oxoacyl-CoA | cytosol | 2.3.1.9, 2.3.1.16 | KDHFCO_04870 or KDHFCO_10185 | -
Lauroyl-CoA:acetyl-CoA C-acyltransferase | Acetyl-CoA + Lauroyl-CoA <=> CoA + 3-Oxotetradecanoyl-CoA | cytosol | 2.3.1.9, 2.3.1.16 | KDHFCO_04870 or KDHFCO_10185 | -
rxn07681 | Acetyl-CoA + OPC6-CoA <=> CoA + 3-Oxo-OPC8-CoA | cytosol | 2.3.1.9, 2.3.1.16 | KDHFCO_04870 or KDHFCO_10185 | -
rxn07685 | Acetyl-CoA + OPC4-CoA <=> CoA + 3-Oxo-OPC6-CoA | cytosol | 2.3.1.9, 2.3.1.16 | KDHFCO_04870 or KDHFCO_10185 | -
rxn07689 | Acetyl-CoA + (+)-7-Isojasmonic acid CoA <=> CoA + 3-Oxo-OPC4-CoA | cytosol | 2.3.1.9, 2.3.1.16 | KDHFCO_04870 or KDHFCO_10185 | -
rxn07727 | Acetyl-CoA + (4Z,7Z,10Z,13Z,16Z,19Z)-Docosahexaenoyl-CoA <=> CoA + (6Z,9Z,12Z,15Z,18Z,21Z)-3-Oxotetracosahexa-6,9,12,15,18,21-enoyl-CoA | cytosol | 2.3.1.9, 2.3.1.16 | KDHFCO_04870 or KDHFCO_10185 | -
rxn07743 | Acetyl-CoA + (4Z,7Z,10Z,13Z,16Z)-Docosapentaenoyl-CoA <=> CoA + (6Z,9Z,12Z,15Z,18Z)-3-Oxotetracosapenta-6,9,12,15,18-enoyl-CoA | cytosol | 2.3.1.9, 2.3.1.16 | KDHFCO_04870 or KDHFCO_10185 | -
7-methyl-3-oxo-6-octenoyl-CoA:acetyl-CoA C-acyltransferase | CoA + 7-Methyl-3-oxo-6-octenoyl-CoA <=> Acetyl-CoA + 5-Methylhex-4-enoyl-CoA | cytosol | 2.3.1.9, 2.3.1.16 | KDHFCO_04870 or KDHFCO_10185 | -
3-methylcrotonyl-CoA:acetyl-CoA C-acyltransferase | CoA + 5-Methyl-3-oxo-4-hexenoyl-CoA <=> H+ + Acetyl-CoA + Dimethylacryloyl-CoA | cytosol | 2.3.1.9, 2.3.1.16 | KDHFCO_04870 or KDHFCO_10185 | -
acetyl-CoA C-acyltransferase, putative / 3-ketoacyl-CoA thiolase, putative | CoA + 3alpha,7alpha-Dihydroxy-5beta-24-oxocholestanoyl-CoA => Propionyl-CoA + Chenodeoxyglycocholoyl-CoA | cytosol | 2.3.1.9, 2.3.1.16 | KDHFCO_04870 or KDHFCO_10185 | -
3-ketoacyl-CoA thiolase | CoA + 3-Oxostearoyl-CoA => H+ + Acetyl-CoA + Palmitoyl-CoA | cytosol | 2.3.1.9, 2.3.1.16 | KDHFCO_04870 or KDHFCO_10185 | -

Subsystem: androstenedione degradation II (anaerobic)